One subsystem of filtered-Reactions.tbl (DriesClose/Validation-PaRMMoSaHN), a genome-scale metabolic model of an organism or community that the file does not name: 3 reactions and 1 gene.

reaction | equation | compartment | EC | gene rule | PMID
L-lysine carboxy-lyase (cadaverine-forming) | H+ + L-Lysine → CO2 + Cadaverine | cytosol | 4.1.1.18 | - | -
putrescine:2-oxoglutarate aminotransferase | 2-Oxoglutarate + Putrescine → L-Glutamate + 4-Aminobutanal | cytosol | 2.6.1.82 | HFBJIN_10025 | -
rxn05118 | 4-Aminobutanal ⇌ H2O + 1-Pyrroline | cytosol | 2.6.1.82 | HFBJIN_10025 | -

Subsystem: L-lysine degradation I